Fatty acid synthesis in Clostridium botulinum A str. Hall
Subsystem of AGORA 1.03 Clostridium botulinum A str. Hall, a genome-scale metabolic model of Clostridium botulinum A str. Hall. It holds 115 reactions and 7 genes.

1. 10-methyl-undecanoyl-ACPmalonyl-[acyl-carrier-protein] C-acyltransferase (decarboxylating)
   10-methyl-undecanoyl-ACP + proton + Malonyl-[acyl-carrier protein] => 12-methyl-3-oxo-tridecanoyl-ACP + acyl carrier protein + carbon dioxide  (cytosol)
   Genes: (g.1489.peg.1402 or g.1489.peg.2812) and (g.1489.peg.2547)

2. 12-methyl-3-oxo-tridecanoyl-ACPNADP+ oxidoreductase
   12-methyl-3-oxo-tridecanoyl-ACP + proton + Nicotinamide adenine dinucleotide phosphate - reduced <=> 12-methyl-3-hydroxy-tridecanoyl-ACP + Nicotinamide adenine dinucleotide phosphate  (cytosol)
   Genes: g.1489.peg.2376 or g.1489.peg.2628

3. acyl-[acyl-carrier-protein] synthetase  (n-C12:0), EC 6.2.1.
   acyl carrier protein + ATP + laurate => AMP + Dodecanoyl-ACP (n-C12:0ACP) + Diphosphate  (cytosol)

4. 3-oxoacyl-[acyl-carrier-protein] synthase (n-C14:0), EC 2.3.1.86
   Dodecanoyl-ACP (n-C12:0ACP) + proton + Malonyl-[acyl-carrier protein] => 3-Oxotetradecanoyl-[acyl-carrier protein] + acyl carrier protein + carbon dioxide  (cytosol)
   Genes: (g.1489.peg.1402 or g.1489.peg.2812) and (g.1489.peg.2547)

5. 3-oxoacyl-[acyl-carrier-protein] reductase (n-C14:0), EC 1.1.1.100, 2.3.1.-, 2.3.1.85
   3-Oxotetradecanoyl-[acyl-carrier protein] + proton + Nicotinamide adenine dinucleotide phosphate - reduced <=> (R)-3-Hydroxytetradecanoyl-[acyl-carrier protein] + Nicotinamide adenine dinucleotide phosphate  (cytosol)
   Genes: g.1489.peg.2376 or g.1489.peg.2628

6. 3-hydroxyacyl-[acyl-carrier-protein] dehydratase (n-C14:0), EC 2.3.1.-, 2.3.1.85, 2.3.1.86
   (R)-3-Hydroxytetradecanoyl-[acyl-carrier protein] => Water + trans-Tetradec-2-enoyl-[acyl-carrier protein]  (cytosol)

7. enoyl-[acyl-carrier-protein] reductase (NADH) (n-C14:0), EC 2.3.1.-
   proton + Nicotinamide adenine dinucleotide - reduced + trans-Tetradec-2-enoyl-[acyl-carrier protein] => Myristoyl-ACP (n-C14:0ACP) + Nicotinamide adenine dinucleotide  (cytosol)

8. 3-oxoacyl-[acyl-carrier-protein] synthase (n-C16:0), EC 2.3.1.86
   proton + Malonyl-[acyl-carrier protein] + Myristoyl-ACP (n-C14:0ACP) => 3-Oxohexadecanoyl-[acyl-carrier protein] + acyl carrier protein + carbon dioxide  (cytosol)
   Genes: (g.1489.peg.2547) and (g.1489.peg.1402 or g.1489.peg.2812)

9. 3-oxoacyl-[acyl-carrier-protein] reductase (n-C16:0), EC 1.1.1.100, 2.3.1.-, 2.3.1.85
   3-Oxohexadecanoyl-[acyl-carrier protein] + proton + Nicotinamide adenine dinucleotide phosphate - reduced <=> R-3-hydroxypalmitoyl-[acyl-carrier protein] + Nicotinamide adenine dinucleotide phosphate  (cytosol)
   Genes: g.1489.peg.2628 or g.1489.peg.2376

10. 3-hydroxyacyl-[acyl-carrier-protein] dehydratase (n-C16:0), EC 2.3.1.-, 2.3.1.85, 2.3.1.86
   R-3-hydroxypalmitoyl-[acyl-carrier protein] => Water + trans-Hexadec-2-enoyl-[acyl-carrier protein]  (cytosol)

11. enoyl-[acyl-carrier-protein] reductase (NADH) (n-C16:0), EC 1.3.1.9
   proton + Nicotinamide adenine dinucleotide - reduced + trans-Hexadec-2-enoyl-[acyl-carrier protein] => Nicotinamide adenine dinucleotide + Palmitoyl-ACP (n-C16:0ACP)  (cytosol)

12. 3-oxoacyl-[acyl-carrier-protein] synthase (n-C18:0), EC 2.3.1.41
   proton + Malonyl-[acyl-carrier protein] + Palmitoyl-ACP (n-C16:0ACP) => 3-Oxooctadecanoyl-[acyl-carrier protein] + acyl carrier protein + carbon dioxide  (cytosol)
   Genes: (g.1489.peg.2812 or g.1489.peg.1402) and (g.1489.peg.2547)

13. 3-oxoacyl-[acyl-carrier-protein] reductase (n-C18:0), EC 1.1.1.100
   3-Oxooctadecanoyl-[acyl-carrier protein] + proton + Nicotinamide adenine dinucleotide phosphate - reduced <=> (R)-3-Hydroxyoctadecanoyl-[acyl-carrier protein] + Nicotinamide adenine dinucleotide phosphate  (cytosol)
   Genes: g.1489.peg.2628 or g.1489.peg.2376

14. 3-hydroxyacyl-[acyl-carrier-protein] dehydratase (n-C18:0), EC 2.3.1.-, 4.2.1.-, 4.2.1.61
   (R)-3-Hydroxyoctadecanoyl-[acyl-carrier protein] => Water + trans-octadec-2-enoyl-[acyl-carrier protein]  (cytosol)

15. enoyl-[acyl-carrier-protein] reductase (NADH) (n-C18:0), EC 1.3.1.9
   proton + Nicotinamide adenine dinucleotide - reduced + trans-octadec-2-enoyl-[acyl-carrier protein] => Nicotinamide adenine dinucleotide + Octadecanoyl-ACP (n-C18:0ACP)  (cytosol)

16. 3-hydroxy-palmetoyl-ACP synthesis
   2 proton + Malonyl-[acyl-carrier protein] + Myristoyl-ACP (n-C14:0ACP) + Nicotinamide adenine dinucleotide phosphate - reduced => R-3-hydroxypalmitoyl-[acyl-carrier protein] + acyl carrier protein + carbon dioxide + Nicotinamide adenine dinucleotide phosphate  (cytosol)

17. 3-oxoacyl-[acyl-carrier-protein] synthase (n-C12:1), EC 2.3.1.41
   cis-dec-3-enoyl-[acyl-carrier protein] (n-C10:1) + proton + Malonyl-[acyl-carrier protein] => 3-oxo-cis-dodec-5-enoyl-[acyl-carrier protein] + acyl carrier protein + carbon dioxide  (cytosol)

18. 12-methyl-tridecanoyl-ACPmalonyl-[acyl-carrier-protein] C-acyltransferase (decarboxylating)
   12-methyl-tridecanoyl-ACP + proton + Malonyl-[acyl-carrier protein] => 14-methyl-3-oxo-pentadecanoyl-ACP + acyl carrier protein + carbon dioxide  (cytosol)
   Genes: (g.1489.peg.2547) and (g.1489.peg.2812 or g.1489.peg.1402)

19. 14-methyl-3-oxo-pentadecanoyl-ACPNADP+ oxidoreductase
   14-methyl-3-oxo-pentadecanoyl-ACP + proton + Nicotinamide adenine dinucleotide phosphate - reduced <=> 14-methyl-3-hydroxy-pentadecanoyl-ACP + Nicotinamide adenine dinucleotide phosphate  (cytosol)
   Genes: g.1489.peg.2376 or g.1489.peg.2628

20. 3-oxoacyl-[acyl-carrier-protein] synthase (n-C16:1), EC 2.3.1.41
   proton + Malonyl-[acyl-carrier protein] + cis-tetradec-7-enoyl-[acyl-carrier protein] (n-C14:1) => 3-oxo-cis-palm-9-eoyl-[acyl-carrier protein] + acyl carrier protein + carbon dioxide  (cytosol)

21. 2-methylpropionyl-ACPmalonyl-[acyl-carrier-protein] C-acyltransferase (decarboxylating)
   2-methylpropionyl-ACP,isobutyryl-ACP + proton + Malonyl-[acyl-carrier protein] => 4-methyl-3-oxo-pentanoyl-ACP + acyl carrier protein + carbon dioxide  (cytosol)
   Genes: (g.1489.peg.2547) and (g.1489.peg.2812 or g.1489.peg.1402)

22. 4-methyl-3-oxo-pentanoyl-ACPNADP+ oxidoreductase
   4-methyl-3-oxo-pentanoyl-ACP + proton + Nicotinamide adenine dinucleotide phosphate - reduced <=> 4-methyl-3-hydroxy-pentanoyl-ACP + Nicotinamide adenine dinucleotide phosphate  (cytosol)
   Genes: g.1489.peg.2376 or g.1489.peg.2628

23. 3-methylbutanoyl-ACPmalonyl-[acyl-carrier-protein] C-acyltransferase (decarboxylating)
   3-methylbutanoyl-ACP,isovaleryl-ACP + proton + Malonyl-[acyl-carrier protein] => 5-methyl-3-oxo-hexanoyl-ACP + acyl carrier protein + carbon dioxide  (cytosol)
   Genes: (g.1489.peg.2812 or g.1489.peg.1402) and (g.1489.peg.2547)

24. 5-methyl-3-oxo-hexanoyl-ACPNADP+ oxidoreductase
   5-methyl-3-oxo-hexanoyl-ACP + proton + Nicotinamide adenine dinucleotide phosphate - reduced <=> 5-methyl-3-hydroxy-hexanoyl-ACP + Nicotinamide adenine dinucleotide phosphate  (cytosol)
   Genes: g.1489.peg.2628 or g.1489.peg.2376

25. 5-methyl-3-hydroxy-hexanoyl-ACP hydro-lyase
   5-methyl-3-hydroxy-hexanoyl-ACP => 5-methyl-trans-hex-2-enoyl-ACP + Water  (cytosol)
   Genes: unknown gene

26. 5mthex2eACP[c][e]:nad[c]P+ oxidoreductase (A-specific)
   5-methyl-trans-hex-2-enoyl-ACP + proton + Nicotinamide adenine dinucleotide phosphate - reduced => 5-methyl-hexanoyl-ACP + Nicotinamide adenine dinucleotide phosphate  (cytosol)
   Genes: unknown gene

27. 5-methyl-hexanoyl-ACPmalonyl-[acyl-carrier-protein] C-acyltransferase (decarboxylating)
   5-methyl-hexanoyl-ACP + proton + Malonyl-[acyl-carrier protein] => 7-methyl-3-oxo-octanoyl-ACP + acyl carrier protein + carbon dioxide  (cytosol)
   Genes: (g.1489.peg.2547) and (g.1489.peg.2812 or g.1489.peg.1402)

28. 7-methyl-3-oxo-octanoyl-ACPNADP+ oxidoreductase
   7-methyl-3-oxo-octanoyl-ACP + proton + Nicotinamide adenine dinucleotide phosphate - reduced <=> 7-methyl-3-hydroxy-octanoyl-ACP + Nicotinamide adenine dinucleotide phosphate  (cytosol)
   Genes: g.1489.peg.2376 or g.1489.peg.2628

29. 7-methyl-3-hydroxy-octanoyl-ACP hydro-lyase
   7-methyl-3-hydroxy-octanoyl-ACP => 7-methyl-trans-oct-2-enoyl-ACP + Water  (cytosol)
   Genes: unknown gene

30. 7mtoct2eACP[c][e]:nad[c]P+ oxidoreductase (A-specific)
   7-methyl-trans-oct-2-enoyl-ACP + proton + Nicotinamide adenine dinucleotide phosphate - reduced => 7-methyl-octanoyl-ACP + Nicotinamide adenine dinucleotide phosphate  (cytosol)
   Genes: unknown gene

31. 7-methyl-octanoyl-ACPmalonyl-[acyl-carrier-protein] C-acyltransferase (decarboxylating)
   7-methyl-octanoyl-ACP + proton + Malonyl-[acyl-carrier protein] => 9-methyl-3-oxo-decanoyl-ACP + acyl carrier protein + carbon dioxide  (cytosol)
   Genes: (g.1489.peg.1402 or g.1489.peg.2812) and (g.1489.peg.2547)

32. 9-methyl-3-oxo-decanoyl-ACPNADP+ oxidoreductase
   9-methyl-3-oxo-decanoyl-ACP + proton + Nicotinamide adenine dinucleotide phosphate - reduced <=> 9-methyl-3-hydroxy-decanoyl-ACP + Nicotinamide adenine dinucleotide phosphate  (cytosol)
   Genes: g.1489.peg.2376 or g.1489.peg.2628

33. 9-methyl-3-hydroxy-decanoyl-ACP hydro-lyase
   9-methyl-3-hydroxy-decanoyl-ACP => 9-methyl-trans-dec-2-enoyl-ACP + Water  (cytosol)
   Genes: unknown gene

34. 9-methyl-trans-dec-2-enoyl-ACPNAD+ oxidoreductase (A-specific)
   9-methyl-trans-dec-2-enoyl-ACP + proton + Nicotinamide adenine dinucleotide - reduced => 9-methyl-decanoyl-ACP + Nicotinamide adenine dinucleotide  (cytosol)
   Genes: unknown gene

35. 9-methyl-decanoyl-ACPmalonyl-[acyl-carrier-protein] C-acyltransferase (decarboxylating)
   9-methyl-decanoyl-ACP + proton + Malonyl-[acyl-carrier protein] => 11-methyl-3-oxo-dodecanoyl-ACP + acyl carrier protein + carbon dioxide  (cytosol)
   Genes: (g.1489.peg.2812 or g.1489.peg.1402) and (g.1489.peg.2547)

36. 11-methyl-3-oxo-dodecanoyl-ACPNADP+ oxidoreductase
   11-methyl-3-oxo-dodecanoyl-ACP + proton + Nicotinamide adenine dinucleotide phosphate - reduced <=> 11-methyl-3-hydroxy-dodecanoyl-ACP + Nicotinamide adenine dinucleotide phosphate  (cytosol)
   Genes: g.1489.peg.2376 or g.1489.peg.2628

37. 11-methyl-3-hydroxy-dodecanoyl-ACP hydro-lyase
   11-methyl-3-hydroxy-dodecanoyl-ACP => 11-methyl-trans-dodec-2-enoyl-ACP + Water  (cytosol)
   Genes: unknown gene

38. 11-methyl-trans-dodec-2-enoyl-ACPNAD+ oxidoreductase (A-specific)
   11-methyl-trans-dodec-2-enoyl-ACP + proton + Nicotinamide adenine dinucleotide - reduced => 11-methyl-dodecanoyl-ACP + Nicotinamide adenine dinucleotide  (cytosol)
   Genes: unknown gene

39. 11-methyl-dodecanoyl-ACPmalonyl-[acyl-carrier-protein] C-acyltransferase (decarboxylating)
   11-methyl-dodecanoyl-ACP + proton + Malonyl-[acyl-carrier protein] => 13-methyl-3-oxo-tetra-decanoyl-ACP + acyl carrier protein + carbon dioxide  (cytosol)
   Genes: (g.1489.peg.2547) and (g.1489.peg.2812 or g.1489.peg.1402)

40. 13-methyl-3-oxo-tetra-decanoyl-ACPNADP+ oxidoreductase
   13-methyl-3-oxo-tetra-decanoyl-ACP + proton + Nicotinamide adenine dinucleotide phosphate - reduced <=> 13-methyl-3-hydroxy-tetra-decanoyl-ACP + Nicotinamide adenine dinucleotide phosphate  (cytosol)
   Genes: g.1489.peg.2376 or g.1489.peg.2628

41. 13-methyl-3-hydroxy-tetra-decanoyl-ACP hydro-lyase
   13-methyl-3-hydroxy-tetra-decanoyl-ACP => 13-methyl-trans-tetra-dec-2-enoyl-ACP + Water  (cytosol)
   Genes: unknown gene

42. 13-methyl-trans-tetra-dec-2-enoyl-ACPNAD+ oxidoreductase (A-specific)
   13-methyl-trans-tetra-dec-2-enoyl-ACP + proton + Nicotinamide adenine dinucleotide - reduced => 13-methyl-tetra-decanoyl-ACP + Nicotinamide adenine dinucleotide  (cytosol)
   Genes: unknown gene

43. 13-methyl-tetra-decanoyl-ACPmalonyl-[acyl-carrier-protein] C-acyltransferase (decarboxylating)
   13-methyl-tetra-decanoyl-ACP + proton + Malonyl-[acyl-carrier protein] => 15-methyl-3-oxo-hexa-decanoyl-ACP + acyl carrier protein + carbon dioxide  (cytosol)
   Genes: (g.1489.peg.2812 or g.1489.peg.1402) and (g.1489.peg.2547)

44. 15-methyl-3-oxo-hexa-decanoyl-ACPNADP+ oxidoreductase
   15-methyl-3-oxo-hexa-decanoyl-ACP + proton + Nicotinamide adenine dinucleotide phosphate - reduced <=> 15-methyl-3-hydroxy-hexa-decanoyl-ACP + Nicotinamide adenine dinucleotide phosphate  (cytosol)
   Genes: g.1489.peg.2376 or g.1489.peg.2628

45. 15-methyl-3-hydroxy-hexa-decanoyl-ACP hydro-lyase
   15-methyl-3-hydroxy-hexa-decanoyl-ACP => 15-methyl-trans-hexa-dec-2-enoyl-ACP + Water  (cytosol)
   Genes: unknown gene

46. 15-methyl-trans-hexa-dec-2-enoyl-ACPNAD+ oxidoreductase (A-specific)
   15-methyl-trans-hexa-dec-2-enoyl-ACP + proton + Nicotinamide adenine dinucleotide - reduced => 15-methyl-hexa-decanoyl-ACP + Nicotinamide adenine dinucleotide  (cytosol)
   Genes: unknown gene

47. 4-methyl-3-oxo-hexanoyl-ACPmalonyl-[acyl-carrier-protein] C-acyltransferase (decarboxylating)
   2-methylbutanoyl-ACP,2-methylbutyryl-ACP + proton + Malonyl-[acyl-carrier protein] => 4-methyl-3-oxo-hexanoyl-ACP + acyl carrier protein + carbon dioxide  (cytosol)
   Genes: (g.1489.peg.1402 or g.1489.peg.2812) and (g.1489.peg.2547)

48. 4-methyl-3-oxo-hexanoyl-ACPNADP+ oxidoreductase
   4-methyl-3-oxo-hexanoyl-ACP + proton + Nicotinamide adenine dinucleotide phosphate - reduced <=> 4-methyl-3-hydroxy-hexanoyl-ACP + Nicotinamide adenine dinucleotide phosphate  (cytosol)
   Genes: g.1489.peg.2628 or g.1489.peg.2376

49. 4-methyl-3-hydroxy-hexanoyl-ACP hydro-lyase
   4-methyl-3-hydroxy-hexanoyl-ACP => 4-methyl-trans-hex-2-enoyl-ACP + Water  (cytosol)
   Genes: unknown gene

50. 4mthex2eACP[c][e]:nad[c]P+ oxidoreductase (A-specific)
   4-methyl-trans-hex-2-enoyl-ACP + proton + Nicotinamide adenine dinucleotide phosphate - reduced => 4-methyl-hexanoyl-ACP + Nicotinamide adenine dinucleotide phosphate  (cytosol)
   Genes: unknown gene

51. 4-methyl-hexanoyl-ACPmalonyl-[acyl-carrier-protein] C-acyltransferase (decarboxylating)
   4-methyl-hexanoyl-ACP + proton + Malonyl-[acyl-carrier protein] => 6-methyl-3-oxo-octanoyl-ACP + acyl carrier protein + carbon dioxide  (cytosol)
   Genes: (g.1489.peg.1402 or g.1489.peg.2812) and (g.1489.peg.2547)

52. 6-methyl-3-oxo-octanoyl-ACPNADP+ oxidoreductase
   6-methyl-3-oxo-octanoyl-ACP + proton + Nicotinamide adenine dinucleotide phosphate - reduced <=> 6-methyl-3-hydroxy-octanoyl-ACP + Nicotinamide adenine dinucleotide phosphate  (cytosol)
   Genes: g.1489.peg.2376 or g.1489.peg.2628

53. 6-methyl-3-hydroxy-octanoyl-ACP hydro-lyase
   6-methyl-3-hydroxy-octanoyl-ACP => 6-methyl-trans-oct-2-enoyl-ACP + Water  (cytosol)
   Genes: unknown gene

54. 6-methyl-trans-oct-2-enoyl-ACPNAD+ oxidoreductase (A-specific)
   6-methyl-trans-oct-2-enoyl-ACP + proton + Nicotinamide adenine dinucleotide - reduced => 6-methyl-octanoyl-ACP + Nicotinamide adenine dinucleotide  (cytosol)
   Genes: unknown gene

55. 6-methyl-octanoyl-ACPmalonyl-[acyl-carrier-protein] C-acyltransferase (decarboxylating)
   6-methyl-octanoyl-ACP + proton + Malonyl-[acyl-carrier protein] => 8-methyl-3-oxo-decanoyl-ACP + acyl carrier protein + carbon dioxide  (cytosol)
   Genes: (g.1489.peg.2547) and (g.1489.peg.1402 or g.1489.peg.2812)

56. 8-methyl-3-oxo-decanoyl-ACPNADP+ oxidoreductase
   8-methyl-3-oxo-decanoyl-ACP + proton + Nicotinamide adenine dinucleotide phosphate - reduced <=> 8-methyl-3-hydroxy-decanoyl-ACP + Nicotinamide adenine dinucleotide phosphate  (cytosol)
   Genes: g.1489.peg.2628 or g.1489.peg.2376

57. 8-methyl-3-hydroxy-decanoyl-ACP hydro-lyase
   8-methyl-3-hydroxy-decanoyl-ACP => 8-methyl-trans-dec-2-enoyl-ACP + Water  (cytosol)
   Genes: unknown gene

58. 8-methyl-trans-dec-2-enoyl-ACPNAD+ oxidoreductase (A-specific)
   8-methyl-trans-dec-2-enoyl-ACP + proton + Nicotinamide adenine dinucleotide - reduced => 8-methyl-decanoyl-ACP + Nicotinamide adenine dinucleotide  (cytosol)
   Genes: unknown gene

59. 8-methyl-decanoyl-ACPmalonyl-[acyl-carrier-protein] C-acyltransferase (decarboxylating)
   8-methyl-decanoyl-ACP + proton + Malonyl-[acyl-carrier protein] => 10-methyl-3-oxo-dodecanoyl-ACP + acyl carrier protein + carbon dioxide  (cytosol)
   Genes: (g.1489.peg.2812 or g.1489.peg.1402) and (g.1489.peg.2547)

60. 10-methyl-3-oxo-dodecanoyl-ACPNADP+ oxidoreductase
   10-methyl-3-oxo-dodecanoyl-ACP + proton + Nicotinamide adenine dinucleotide phosphate - reduced <=> 10-methyl-3-hydroxy-dodecanoyl-ACP + Nicotinamide adenine dinucleotide phosphate  (cytosol)
   Genes: g.1489.peg.2628 or g.1489.peg.2376

61. 10-methyl-3-hydroxy-dodecanoyl-ACP hydro-lyase
   10-methyl-3-hydroxy-dodecanoyl-ACP => 10-methyl-trans-dodec-2-enoyl-ACP + Water  (cytosol)
   Genes: unknown gene

62. 10mtddec2eACP[c][e]:nad[c]P+ oxidoreductase (A-specific)
   10-methyl-trans-dodec-2-enoyl-ACP + proton + Nicotinamide adenine dinucleotide phosphate - reduced => 10-methyl-dodecanoyl-ACP + Nicotinamide adenine dinucleotide phosphate  (cytosol)
   Genes: unknown gene

63. 10-methyl-dodecanoyl-ACPmalonyl-[acyl-carrier-protein] C-acyltransferase (decarboxylating)
   10-methyl-dodecanoyl-ACP + proton + Malonyl-[acyl-carrier protein] => 12-methyl-3-oxo-tetra-decanoyl-ACP + acyl carrier protein + carbon dioxide  (cytosol)
   Genes: (g.1489.peg.2547) and (g.1489.peg.1402 or g.1489.peg.2812)

64. 12-methyl-3-oxo-tetra-decanoyl-ACPNADP+ oxidoreductase
   12-methyl-3-oxo-tetra-decanoyl-ACP + proton + Nicotinamide adenine dinucleotide phosphate - reduced <=> 12-methyl-3-hydroxy-tetra-decanoyl-ACP + Nicotinamide adenine dinucleotide phosphate  (cytosol)
   Genes: g.1489.peg.2628 or g.1489.peg.2376

65. 12-methyl-3-hydroxy-tetra-decanoyl-ACP hydro-lyase
   12-methyl-3-hydroxy-tetra-decanoyl-ACP => 12-methyl-trans-tetra-dec-2-enoyl-ACP + Water  (cytosol)
   Genes: unknown gene

66. 12-methyl-trans-tetra-dec-2-enoyl-ACPNAD+ oxidoreductase (A-specific)
   12-methyl-trans-tetra-dec-2-enoyl-ACP + proton + Nicotinamide adenine dinucleotide - reduced => 12-methyl-tetra-decanoyl-ACP + Nicotinamide adenine dinucleotide  (cytosol)
   Genes: unknown gene

67. 12-methyl-tetra-decanoyl-ACPmalonyl-[acyl-carrier-protein] C-acyltransferase (decarboxylating)
   12-methyl-tetra-decanoyl-ACP + proton + Malonyl-[acyl-carrier protein] => 14-methyl-3-oxo-hexa-decanoyl-ACP + acyl carrier protein + carbon dioxide  (cytosol)
   Genes: (g.1489.peg.2812 or g.1489.peg.1402) and (g.1489.peg.2547)

68. 14-methyl-3-oxo-hexa-decanoyl-ACPNADP+ oxidoreductase
   14-methyl-3-oxo-hexa-decanoyl-ACP + proton + Nicotinamide adenine dinucleotide phosphate - reduced <=> 14-methyl-3-hydroxy-hexa-decanoyl-ACP + Nicotinamide adenine dinucleotide phosphate  (cytosol)
   Genes: g.1489.peg.2628 or g.1489.peg.2376

69. 14-methyl-3-hydroxy-hexa-decanoyl-ACP hydro-lyase
   14-methyl-3-hydroxy-hexa-decanoyl-ACP => 14-methyl-trans-hexa-dec-2-enoyl-ACP + Water  (cytosol)
   Genes: unknown gene

70. 14mtpalm2eACP[c][e]:nad[c]P+ oxidoreductase (A-specific)
   14-methyl-trans-hexa-dec-2-enoyl-ACP + proton + Nicotinamide adenine dinucleotide phosphate - reduced => 14-methyl-hexa-decanoyl-ACP + Nicotinamide adenine dinucleotide phosphate  (cytosol)
   Genes: unknown gene

71. 4-methyl-pentanoyl-ACPmalonyl-[acyl-carrier-protein] C-acyltransferase (decarboxylating)
   4-methyl-pentanoyl-ACP + proton + Malonyl-[acyl-carrier protein] => 6-methyl-3-oxo-heptanoyl-ACP + acyl carrier protein + carbon dioxide  (cytosol)
   Genes: (g.1489.peg.2547) and (g.1489.peg.2812 or g.1489.peg.1402)

72. 6-methyl-3-oxo-heptanoyl-ACPNADP+ oxidoreductase
   6-methyl-3-oxo-heptanoyl-ACP + proton + Nicotinamide adenine dinucleotide phosphate - reduced <=> 6-methyl-3-hydroxy-heptanoyl-ACP + Nicotinamide adenine dinucleotide phosphate  (cytosol)
   Genes: g.1489.peg.2628 or g.1489.peg.2376

73. 6-methyl-heptanoyl-ACPmalonyl-[acyl-carrier-protein] C-acyltransferase (decarboxylating)
   6-methyl-heptanoyl-ACP + proton + Malonyl-[acyl-carrier protein] => 8-methyl-3-oxo-nonanoyl-ACP + acyl carrier protein + carbon dioxide  (cytosol)
   Genes: (g.1489.peg.2547) and (g.1489.peg.2812 or g.1489.peg.1402)

74. 8-methyl-3-oxo-nonanoyl-ACPNADP+ oxidoreductase
   8-methyl-3-oxo-nonanoyl-ACP + proton + Nicotinamide adenine dinucleotide phosphate - reduced <=> 8-methyl-3-hydroxy-nonanoyl-ACP + Nicotinamide adenine dinucleotide phosphate  (cytosol)
   Genes: g.1489.peg.2376 or g.1489.peg.2628

75. 8-methyl-nonanoyl-ACPmalonyl-[acyl-carrier-protein] C-acyltransferase (decarboxylating)
   8-methyl-nonanoyl-ACP + proton + Malonyl-[acyl-carrier protein] => 10-methyl-3-oxo-undecanoyl-ACP + acyl carrier protein + carbon dioxide  (cytosol)
   Genes: (g.1489.peg.1402 or g.1489.peg.2812) and (g.1489.peg.2547)

76. 10-methyl-3-oxo-undecanoyl-ACPNADP+ oxidoreductase
   10-methyl-3-oxo-undecanoyl-ACP + proton + Nicotinamide adenine dinucleotide phosphate - reduced <=> 10-methyl-3-hydroxy-undecanoyl-ACP + Nicotinamide adenine dinucleotide phosphate  (cytosol)
   Genes: g.1489.peg.2628 or g.1489.peg.2376

77. enoyl-[acyl-carrier-protein] reductase (NADH) (n-C12:1), EC 1.3.1.9
   proton + Nicotinamide adenine dinucleotide - reduced + trans-3-cis-5-dodecenoyl-[acyl-carrier protein] => cis-dodec-5-enoyl-[acyl-carrier protein] (n-C12:1) + Nicotinamide adenine dinucleotide  (cytosol)

78. 3-oxoacyl-[acyl-carrier-protein] synthase (n-C14:1), EC 2.3.1.41
   cis-dodec-5-enoyl-[acyl-carrier protein] (n-C12:1) + proton + Malonyl-[acyl-carrier protein] => 3-oxo-cis-myristol-7-eoyl-[acyl-carrier protein] + acyl carrier protein + carbon dioxide  (cytosol)

79. enoyl-[acyl-carrier-protein] reductase (NADH) (n-C16:1), EC 1.3.1.9
   proton + Nicotinamide adenine dinucleotide - reduced + trans-3-cis-9-palmitoleoyl-[acyl-carrier protein] => cis-hexadec-9-enoyl-[acyl-carrier protein] (n-C16:1) + Nicotinamide adenine dinucleotide  (cytosol)

80. 3-oxoacyl-[acyl-carrier-protein] synthase (n-C18:1), EC 2.3.1.179
   proton + cis-hexadec-9-enoyl-[acyl-carrier protein] (n-C16:1) + Malonyl-[acyl-carrier protein] => 3-oxo-cis-vacc-11-enoyl-[acyl-carrier protein] + acyl carrier protein + carbon dioxide  (cytosol)

81. enoyl-[acyl-carrier-protein] reductase (NADH) (n-C18:1), EC 1.3.1.9
   proton + Nicotinamide adenine dinucleotide - reduced + trans-3-cis-11-vacceoyl-[acyl-carrier protein] => Nicotinamide adenine dinucleotide + cis-octadec-11-enoyl-[acyl-carrier protein] (n-C18:1)  (cytosol)

82. 3-hydroxyacyl-CoA ((R)-3-hydroxybutanoyl-CoA)
   (R)-3-hydroxybutanoyl-CoA(4-) <=> crotonoyl-CoA(4-) + Water  (cytosol)
   Genes: g.1489.peg.2174

83. 3-hydroxyacyl-CoA dehydratase (3-hydroxybutanoyl-CoA), EC 4.2.1.150, 4.2.1.17, 4.2.1.55
   (S)-3-hydroxybutanoyl-CoA(4-) <=> crotonoyl-CoA(4-) + Water  (cytosol)

84. fatty-acid--CoA ligase (tetradecanoate)
   ATP + Coenzyme A + tetradecanoate (n-C14:0) <=> AMP + Diphosphate + Tetradecanoyl-CoA (n-C14:0CoA)  (cytosol)
   Genes: g.1489.peg.1265

85. fatty-acid--CoA ligase (hexadecanoate), EC 6.2.1.3
   ATP + Coenzyme A + Hexadecanoate (n-C16:0) <=> AMP + Palmitoyl-CoA (n-C16:0CoA) + Diphosphate  (cytosol)
   Genes: g.1489.peg.1265

86. Fatty-Acid- Coenzyme A Ligase (Hexadecenoate)
   ATP + Coenzyme A + Hexadecenoate (n-C16:1) <=> AMP + Hexadecenoyl-CoA (n-C16:1CoA) + Diphosphate  (cytosol)
   Genes: g.1489.peg.1265

87. fatty-acid--CoA ligase (octadecanoate), EC 6.2.1.3
   ATP + Coenzyme A + octadecanoate (n-C18:0) <=> AMP + Diphosphate + Stearoyl-CoA (n-C18:0CoA)  (cytosol)
   Genes: g.1489.peg.1265

88. fatty-acid--CoA ligase (octadecenoate)
   ATP + Coenzyme A + octadecenoate (n-C18:1) <=> AMP + Octadecenoyl-CoA (n-C18:1CoA) + Diphosphate  (cytosol)
   Genes: g.1489.peg.1265

89. fatty-acid--CoA ligase (ANTEISO15)
   ATP + Coenzyme A + Fatty acid (Anteiso-C15:0) <=> fa4coa,Anteiso-C15:0 CoA Anteisopentadecanoyl-CoA + AMP + Diphosphate  (cytosol)
   Genes: g.1489.peg.1265

90. fatty-acid--CoA ligase (ANTEISO17)
   ATP + Coenzyme A + Fatty acid (Anteiso-C17:0) <=> fa12coa,Anteiso-C17:0 CoA Anteisoheptadecanoyl-CoA + AMP + Diphosphate  (cytosol)
   Genes: g.1489.peg.1265

91. fatty-acid--CoA ligase (ISO14)
   ATP + Coenzyme A + Fatty acid (Iso-C14:0) <=> AMP + fa1coa,Iso-C14:0 CoA Isotetradecanoyl-CoA + Diphosphate  (cytosol)
   Genes: g.1489.peg.1265

92. fatty-acid--CoA ligase (ISO15)
   ATP + Coenzyme A + Fatty acid (Iso-C15:0) <=> AMP + fa3coa,Iso-C15:0 CoA Isopentadecanoyl-CoA + Diphosphate  (cytosol)
   Genes: g.1489.peg.1265

93. fatty-acid--CoA ligase (ISO16)
   ATP + Coenzyme A + Fatty acid (iso-C16:0) <=> AMP + fa6coa,Iso-C16:0 CoA Isohexadecanoyl-CoA + Diphosphate  (cytosol)
   Genes: g.1489.peg.1265

94. fatty-acid--CoA ligase (ISO17)
   ATP + Coenzyme A + Fatty acid (Iso-C17:0) <=> AMP + fa11coa, Iso-C17:0 CoA Isoheptadecanoyl-CoA + Diphosphate  (cytosol)
   Genes: g.1489.peg.1265

95. 3-hydroxyacyl-CoA dehydrogenase (acetoacetyl-CoA), EC 1.1.1.35
   Acetoacetyl-CoA + proton + Nicotinamide adenine dinucleotide - reduced <=> (S)-3-hydroxybutanoyl-CoA(4-) + Nicotinamide adenine dinucleotide  (cytosol)

96. beta-ketoacyl-ACP synthase, EC 2.3.1.-, 2.3.1.179, 2.3.1.180
   Acetyl-ACP + proton + Malonyl-[acyl-carrier protein] => acyl carrier protein + Acetoacetyl-ACP + carbon dioxide  (cytosol)
   Genes: (g.1489.peg.2812 or g.1489.peg.1402) and (g.1489.peg.2547)

97. 3-oxoacyl-[acyl-carrier-protein] reductase (n-C4:0), EC 1.1.1.100
   Acetoacetyl-ACP + proton + Nicotinamide adenine dinucleotide phosphate - reduced <=> (3R)-3-Hydroxyacyl-[acyl-carrier protein] + Nicotinamide adenine dinucleotide phosphate  (cytosol)
   Genes: g.1489.peg.2376 or g.1489.peg.2628

98. 3-hydroxyacyl-[acyl-carrier-protein] dehydratase (n-C4:0), EC 4.2.1.58
   (3R)-3-Hydroxyacyl-[acyl-carrier protein] => But-2-enoyl-[acyl-carrier protein] + Water  (cytosol)

99. enoyl-[acyl-carrier-protein] reductase (NADH) (n-C4:0), EC 2.3.1.-
   But-2-enoyl-[acyl-carrier protein] + proton + Nicotinamide adenine dinucleotide - reduced => Butyryl-ACP (n-C4:0ACP) + Nicotinamide adenine dinucleotide  (cytosol)

100. 3-oxoacyl-[acyl-carrier-protein] synthase (n-C6:0), EC 2.3.1.86
   Butyryl-ACP (n-C4:0ACP) + proton + Malonyl-[acyl-carrier protein] => 3-Oxohexanoyl-[acyl-carrier protein] + acyl carrier protein + carbon dioxide  (cytosol)
   Genes: (g.1489.peg.2812 or g.1489.peg.1402) and (g.1489.peg.2547)

101. 3-oxoacyl-[acyl-carrier-protein] reductase (n-C6:0), EC 1.1.1.100, 2.3.1.-, 2.3.1.85
   3-Oxohexanoyl-[acyl-carrier protein] + proton + Nicotinamide adenine dinucleotide phosphate - reduced <=> (R)-3-Hydroxyhexanoyl-[acyl-carrier protein] + Nicotinamide adenine dinucleotide phosphate  (cytosol)
   Genes: g.1489.peg.2376 or g.1489.peg.2628

102. 3-hydroxyacyl-[acyl-carrier-protein] dehydratase (n-C6:0), EC 2.3.1.-, 2.3.1.85, 2.3.1.86
   (R)-3-Hydroxyhexanoyl-[acyl-carrier protein] => Water + trans-Hex-2-enoyl-[acyl-carrier protein]  (cytosol)

103. enoyl-[acyl-carrier-protein] reductase (NADH) (n-C6:0), EC 2.3.1.-
   proton + Nicotinamide adenine dinucleotide - reduced + trans-Hex-2-enoyl-[acyl-carrier protein] => Hexanoyl-ACP (n-C6:0ACP) + Nicotinamide adenine dinucleotide  (cytosol)

104. 3-oxoacyl-[acyl-carrier-protein] synthase (n-C8:0), EC 2.3.1.86
   proton + Hexanoyl-ACP (n-C6:0ACP) + Malonyl-[acyl-carrier protein] => 3-Oxooctanoyl-[acyl-carrier protein] + acyl carrier protein + carbon dioxide  (cytosol)
   Genes: (g.1489.peg.2547) and (g.1489.peg.2812 or g.1489.peg.1402)

105. 3-oxoacyl-[acyl-carrier-protein] reductase (n-C8:0), EC 1.1.1.100, 2.3.1.-, 2.3.1.85
   3-Oxooctanoyl-[acyl-carrier protein] + proton + Nicotinamide adenine dinucleotide phosphate - reduced <=> (R)-3-Hydroxyoctanoyl-[acyl-carrier protein] + Nicotinamide adenine dinucleotide phosphate  (cytosol)
   Genes: g.1489.peg.2628 or g.1489.peg.2376

106. 3-hydroxyacyl-[acyl-carrier-protein] dehydratase (n-C8:0), EC 2.3.1.-, 2.3.1.85, 2.3.1.86
   (R)-3-Hydroxyoctanoyl-[acyl-carrier protein] => Water + trans-Oct-2-enoyl-[acyl-carrier protein]  (cytosol)

107. enoyl-[acyl-carrier-protein] reductase (NADH) (n-C8:0), EC 2.3.1.-
   proton + Nicotinamide adenine dinucleotide - reduced + trans-Oct-2-enoyl-[acyl-carrier protein] => Nicotinamide adenine dinucleotide + Octanoyl-ACP (n-C8:0ACP)  (cytosol)

108. 3-oxoacyl-[acyl-carrier-protein] synthase (n-C10:0), EC 2.3.1.86
   proton + Malonyl-[acyl-carrier protein] + Octanoyl-ACP (n-C8:0ACP) => 3-Oxodecanoyl-[acyl-carrier protein] + acyl carrier protein + carbon dioxide  (cytosol)
   Genes: (g.1489.peg.2547) and (g.1489.peg.1402 or g.1489.peg.2812)

109. 3-oxoacyl-[acyl-carrier-protein] reductase (n-C10:0), EC 1.1.1.100, 2.3.1.-, 2.3.1.85
   3-Oxodecanoyl-[acyl-carrier protein] + proton + Nicotinamide adenine dinucleotide phosphate - reduced <=> (R)-3-Hydroxydecanoyl-[acyl-carrier protein] + Nicotinamide adenine dinucleotide phosphate  (cytosol)
   Genes: g.1489.peg.2628 or g.1489.peg.2376

110. 3-hydroxyacyl-[acyl-carrier-protein] dehydratase (n-C10:0), EC 2.3.1.-, 2.3.1.85, 2.3.1.86
   (R)-3-Hydroxydecanoyl-[acyl-carrier protein] => Water + trans-Dec-2-enoyl-[acyl-carrier protein]  (cytosol)

111. enoyl-[acyl-carrier-protein] reductase (NADH) (n-C10:0), EC 2.3.1.-
   proton + Nicotinamide adenine dinucleotide - reduced + trans-Dec-2-enoyl-[acyl-carrier protein] => Decanoyl-ACP (n-C10:0ACP) + Nicotinamide adenine dinucleotide  (cytosol)

112. 3-oxoacyl-[acyl-carrier-protein] synthase (n-C12:0), EC 2.3.1.86
   Decanoyl-ACP (n-C10:0ACP) + proton + Malonyl-[acyl-carrier protein] => 3-Oxododecanoyl-[acyl-carrier protein] + acyl carrier protein + carbon dioxide  (cytosol)
   Genes: (g.1489.peg.1402 or g.1489.peg.2812) and (g.1489.peg.2547)

113. 3-oxoacyl-[acyl-carrier-protein] reductase (n-C12:0), EC 1.1.1.100, 2.3.1.-, 2.3.1.85
   3-Oxododecanoyl-[acyl-carrier protein] + proton + Nicotinamide adenine dinucleotide phosphate - reduced <=> (R)-3-Hydroxydodecanoyl-[acyl-carrier protein] + Nicotinamide adenine dinucleotide phosphate  (cytosol)
   Genes: g.1489.peg.2628 or g.1489.peg.2376

114. 3-hydroxyacyl-[acyl-carrier-protein] dehydratase (n-C12:0), EC 2.3.1.-, 2.3.1.85, 2.3.1.86
   (R)-3-Hydroxydodecanoyl-[acyl-carrier protein] => Water + trans-Dodec-2-enoyl-[acyl-carrier protein]  (cytosol)

115. enoyl-[acyl-carrier-protein] reductase (NADH) (n-C12:0), EC 2.3.1.-
   proton + Nicotinamide adenine dinucleotide - reduced + trans-Dodec-2-enoyl-[acyl-carrier protein] => Dodecanoyl-ACP (n-C12:0ACP) + Nicotinamide adenine dinucleotide  (cytosol)